Geraniol degradation in Moraxella catarrhalis BBH18
Subsystem of 1236608.7 (emmamglass/PATHGENN), a genome-scale metabolic model of Moraxella catarrhalis BBH18. It holds 4 reactions and 3 genes.
The model file names no subsystems; reactions are grouped by the subsystem or pathway that their identifiers have in BiGG, VMH, KEGG or MetaCyc, so a group may be only a fragment of its pathway.
The model names genes by KEGG entries, such as anx:ACH33_09500. These are probably homologs, not this organism's own genes.

1. 3-hydroxy-5-methylhex-4-enoyl-CoA hydro-lyase (rxn07882_c), EC 4.2.1.-, 4.2.1.17
   (2E)-5-Methylhexa-2,4-dienoyl-CoA + H2O <=> 3-Hydroxy-5-methylhex-4-enoyl-CoA  (cytosol)
   Genes: anx:ACH33_09500 or mct:MCR_0091

2. 3-hydroxy-5-methylhex-4-enoyl-CoA:NAD+ oxidoreductase (rxn07883_c), EC 1.1.1.35
   NAD + 3-Hydroxy-5-methylhex-4-enoyl-CoA <=> 5-Methyl-3-oxo-4-hexenoyl-CoA + NADH + H+  (cytosol)
   Genes: mct:MCR_0091

3. 3-methylcrotonyl-CoA:acetyl-CoA C-acyltransferase (rxn07884_c), EC 2.3.1.-, 2.3.1.16
   CoA + 5-Methyl-3-oxo-4-hexenoyl-CoA <=> Acetyl-CoA + Dimethylacryloyl-CoA  (cytosol)
   Genes: mct:MCR_0092

4. 7-methyl-3-oxo-6-octenoyl-CoA:acetyl-CoA C-acyltransferase (rxn07880_c), EC 2.3.1.-, 2.3.1.16
   7-Methyl-3-oxo-6-octenoyl-CoA + CoA <=> 5-Methylhex-4-enoyl-CoA + Acetyl-CoA  (cytosol)
   Genes: mct:MCR_0092

Genes: anx:ACH33_09500, mct:MCR_0091, mct:MCR_0092